# Biosynthesis of amino acids - Nonomuraea gerenzanensis
KEGG pathway ngn01230
Organism: Nonomuraea gerenzanensis (Prokaryotes > Bacteria > Actinomycetota > Nonomuraea)
Derived from the reference map by orthology, which does not show that the pathway is active here.
Only part of this genome's gene assignments is listed here.
Class: Pathway map

[Valine/isoleucine biosynthesis, pyruvate => valine / 2-oxobutanoate => isoleucine (module M00019, complete in this genome)]
Step 1: Pyruvate => (S)-2-Acetolactate. (S)-2-Acetolactate + CO2 <=> 2 Pyruvate (R00226, EC 2.2.1.6). Catalysed by acetolactate synthase I/II/III large subunit: LCN96_34230; acetolactate synthase I/III small subunit: ilvN (LCN96_47950).
Step 2: (S)-2-Acetolactate <=> 3-Hydroxy-3-methyl-2-oxobutanoic acid (R05071, EC 1.1.1.86). Catalysed by ketol-acid reductoisomerase: ilvC (LCN96_47945).
Step 3: 3-Hydroxy-3-methyl-2-oxobutanoic acid => (R)-2,3-Dihydroxy-3-methylbutanoate. (R)-2,3-Dihydroxy-3-methylbutanoate + NADP+ <=> 3-Hydroxy-3-methyl-2-oxobutanoic acid + NADPH + H+ (R04440, EC 1.1.1.86). Catalysed by ketol-acid reductoisomerase: ilvC.
- Alternative to steps 2-3: (S)-2-Acetolactate => (R)-2,3-Dihydroxy-3-methylbutanoate. (R)-2,3-Dihydroxy-3-methylbutanoate + NADP+ <=> (S)-2-Acetolactate + NADPH + H+ (R04439, EC 1.1.1.86). Catalysed by ketol-acid reductoisomerase: ilvC.
Step 4: (R)-2,3-Dihydroxy-3-methylbutanoate => 3-Methyl-2-oxobutanoic acid. (R)-2,3-Dihydroxy-3-methylbutanoate <=> 3-Methyl-2-oxobutanoic acid + H2O (R04441, EC 4.2.1.9). Catalysed by dihydroxy-acid dehydratase: ilvD (LCN96_28310), ilvD (LCN96_43875), ilvD (LCN96_46355).
Step 5: 3-Methyl-2-oxobutanoic acid <=> L-Valine. L-Valine + 2-Oxoglutarate <=> 3-Methyl-2-oxobutanoic acid + L-Glutamate (R01214, EC 2.6.1.42). Catalysed by branched-chain amino acid aminotransferase: LCN96_23470, LCN96_36995, LCN96_37745, LCN96_47815, LCN96_51535.
Step 6: New starting compound: 2-Oxobutanoate => (S)-2-Aceto-2-hydroxybutanoate. Pyruvate + 2-Oxobutanoate <=> (S)-2-Aceto-2-hydroxybutanoate + CO2 (R08648, EC 2.2.1.6). Catalysed by acetolactate synthase I/II/III large subunit: LCN96_34230; acetolactate synthase I/III small subunit: ilvN.
Step 7: (S)-2-Aceto-2-hydroxybutanoate <=> (R)-3-Hydroxy-3-methyl-2-oxopentanoate (R05069, EC 1.1.1.86). Catalysed by ketol-acid reductoisomerase: ilvC.
Step 8: (R)-3-Hydroxy-3-methyl-2-oxopentanoate => (R)-2,3-Dihydroxy-3-methylpentanoate. (R)-2,3-Dihydroxy-3-methylpentanoate + NADP+ <=> (R)-3-Hydroxy-3-methyl-2-oxopentanoate + NADPH + H+ (R05068, EC 1.1.1.86). Catalysed by ketol-acid reductoisomerase: ilvC.
Step 9: (R)-2,3-Dihydroxy-3-methylpentanoate => (S)-3-Methyl-2-oxopentanoic acid. (R)-2,3-Dihydroxy-3-methylpentanoate <=> (S)-3-Methyl-2-oxopentanoic acid + H2O (R05070, EC 4.2.1.9). Catalysed by dihydroxy-acid dehydratase: ilvD.
Step 10: (S)-3-Methyl-2-oxopentanoic acid <=> L-Isoleucine. L-Isoleucine + 2-Oxoglutarate <=> (S)-3-Methyl-2-oxopentanoic acid + L-Glutamate (R02199, EC 2.6.1.42). Catalysed by branched-chain amino acid aminotransferase: LCN96_23470, LCN96_36995, LCN96_37745, LCN96_47815, LCN96_51535.

[Methionine biosynthesis, aspartate => homoserine => methionine (module M00017, complete in this genome)]
Step 1: L-Aspartate => 4-Phospho-L-aspartate. ATP + L-Aspartate <=> ADP + 4-Phospho-L-aspartate (R00480, EC 2.7.2.4). Catalysed by aspartate kinase: LCN96_55700.
Step 2: 4-Phospho-L-aspartate => L-Aspartate 4-semialdehyde. L-Aspartate 4-semialdehyde + Orthophosphate + NADP+ <=> 4-Phospho-L-aspartate + NADPH + H+ (R02291, EC 1.2.1.11). Catalysed by aspartate-semialdehyde dehydrogenase: LCN96_55695.
Step 3: L-Aspartate 4-semialdehyde => L-Homoserine. L-Homoserine + NAD+ <=> L-Aspartate 4-semialdehyde + NADH + H+ (R01773, EC 1.1.1.3). Catalysed by homoserine dehydrogenase: LCN96_08830. Alternatively: L-Homoserine + NADP+ <=> L-Aspartate 4-semialdehyde + NADPH + H+ (R01775, EC 1.1.1.3). Catalysed by homoserine dehydrogenase: LCN96_08830.
Step 4: L-Homoserine => O-Succinyl-L-homoserine. Succinyl-CoA + L-Homoserine <=> CoA + O-Succinyl-L-homoserine (R01777, EC 2.3.1.46). Catalysed by homoserine O-acetyltransferase/O-succinyltransferase: LCN96_23620.
Step 5: O-Succinyl-L-homoserine => L-Cystathionine. O-Succinyl-L-homoserine + L-Cysteine <=> L-Cystathionine + Succinate (R03260, EC 2.5.1.48). Catalysed by cystathionine gamma-synthase: LCN96_50305.
Step 6: From the product of step 3: L-Homoserine => O-Phospho-L-homoserine. ATP + L-Homoserine <=> ADP + O-Phospho-L-homoserine (R01771, EC 2.7.1.39). Catalysed by homoserine kinase: thrB (LCN96_08885).
Step 7: O-Phospho-L-homoserine => L-Cystathionine. Reaction R13363.
Step 8: L-Cystathionine => L-Homocysteine. L-Cystathionine + H2O <=> L-Homocysteine + Ammonia + Pyruvate (R01286, EC 4.4.1.13). Catalysed by cysteine-S-conjugate beta-lyase: LCN96_42885.
Step 9: L-Homocysteine => L-Methionine. 5-Methyltetrahydrofolate + L-Homocysteine <=> Tetrahydrofolate + L-Methionine (R00946, EC 2.1.1.13). Catalysed by 5-methyltetrahydrofolate--homocysteine methyltransferase: metH (LCN96_35295). Alternatively: 5-Methyltetrahydropteroyltri-L-glutamate + L-Homocysteine <=> Tetrahydropteroyltri-L-glutamate + L-Methionine (R04405, EC 2.1.1.14). Catalysed by 5-methyltetrahydropteroyltriglutamate--homocysteine methyltransferase: metE (LCN96_10980), LCN96_35655.

[Lysine biosynthesis, succinyl-DAP pathway, aspartate => lysine (module M00016, complete in this genome)]
Step 1: L-Aspartate => 4-Phospho-L-aspartate. Reaction R00480 (LCN96_55700), as in step 1 of module M00017.
Step 2: 4-Phospho-L-aspartate => L-Aspartate 4-semialdehyde. Reaction R02291 (LCN96_55695), as in step 2 of module M00017.
Step 3: L-Aspartate 4-semialdehyde => (2S,4S)-4-Hydroxy-2,3,4,5-tetrahydrodipicolinate. L-Aspartate 4-semialdehyde + Pyruvate <=> (2S,4S)-4-Hydroxy-2,3,4,5-tetrahydrodipicolinate + H2O (R10147, EC 4.3.3.7). Catalysed by 4-hydroxy-tetrahydrodipicolinate synthase: dapA (LCN96_11430), LCN96_53535.
Step 4: (2S,4S)-4-Hydroxy-2,3,4,5-tetrahydrodipicolinate => 2,3,4,5-Tetrahydrodipicolinate. 2,3,4,5-Tetrahydrodipicolinate + NAD+ + H2O <=> (2S,4S)-4-Hydroxy-2,3,4,5-tetrahydrodipicolinate + NADH + H+ (R04198, EC 1.17.1.8). Catalysed by 4-hydroxy-tetrahydrodipicolinate reductase: dapB (LCN96_11300). Alternatively: 2,3,4,5-Tetrahydrodipicolinate + NADP+ + H2O <=> (2S,4S)-4-Hydroxy-2,3,4,5-tetrahydrodipicolinate + NADPH + H+ (R04199, EC 1.17.1.8). Catalysed by 4-hydroxy-tetrahydrodipicolinate reductase: dapB.
Step 5: 2,3,4,5-Tetrahydrodipicolinate => N-Succinyl-2-L-amino-6-oxoheptanedioate. Reaction R04365.
Step 6: N-Succinyl-2-L-amino-6-oxoheptanedioate => N-Succinyl-LL-2,6-diaminoheptanedioate. N-Succinyl-LL-2,6-diaminoheptanedioate + 2-Oxoglutarate <=> N-Succinyl-2-L-amino-6-oxoheptanedioate + L-Glutamate (R04475, EC 2.6.1.17). Catalysed by acetylornithine/N-succinyldiaminopimelate aminotransferase: LCN96_36475.
Step 7: N-Succinyl-LL-2,6-diaminoheptanedioate => LL-2,6-Diaminoheptanedioate. N-Succinyl-LL-2,6-diaminoheptanedioate + H2O <=> Succinate + LL-2,6-Diaminoheptanedioate (R02734, EC 3.5.1.18). Catalysed by succinyl-diaminopimelate desuccinylase: LCN96_21665, dapE (LCN96_49475).
Step 8: LL-2,6-Diaminoheptanedioate <=> meso-2,6-Diaminoheptanedioate (R02735, EC 5.1.1.7). Catalysed by diaminopimelate epimerase: dapF (LCN96_11800).
Step 9: meso-2,6-Diaminoheptanedioate => L-Lysine. meso-2,6-Diaminoheptanedioate <=> L-Lysine + CO2 (R00451, EC 4.1.1.20). Catalysed by diaminopimelate decarboxylase: lysA (LCN96_08825), lysA (LCN96_20965), LCN96_45070, LCN96_49155.

[Histidine biosynthesis, PRPP => histidine (module M00026, complete in this genome)]
Step 1: 5-Phospho-alpha-D-ribose 1-diphosphate => 1-(5-Phospho-D-ribosyl)-ATP. 1-(5-Phospho-D-ribosyl)-ATP + Diphosphate <=> ATP + 5-Phospho-alpha-D-ribose 1-diphosphate (R01071, EC 2.4.2.17). Catalysed by ATP phosphoribosyltransferase: hisG (LCN96_35905).
Step 2: 1-(5-Phospho-D-ribosyl)-ATP => Phosphoribosyl-AMP. Reaction R04035.
Step 3: Phosphoribosyl-AMP => 5-(5-Phospho-D-ribosylaminoformimino)-1-(5-phosphoribosyl)-imidazole-4-carboxamide. Phosphoribosyl-AMP + H2O <=> 5-(5-Phospho-D-ribosylaminoformimino)-1-(5-phosphoribosyl)-imidazole-4-carboxamide (R04037, EC 3.5.4.19). Catalysed by phosphoribosyl-AMP cyclohydrolase: hisI (LCN96_18650).
Step 4: 5-(5-Phospho-D-ribosylaminoformimino)-1-(5-phosphoribosyl)-imidazole-4-carboxamide <=> N-(5'-Phospho-D-1'-ribulosylformimino)-5-amino-1-(5''-phospho-D-ribosyl)-4-imidazolecarboxamide (R04640, EC 5.3.1.16). Catalysed by phosphoribosyl isomerase A: priA (LCN96_18595).
Step 5: N-(5'-Phospho-D-1'-ribulosylformimino)-5-amino-1-(5''-phospho-D-ribosyl)-4-imidazolecarboxamide => D-erythro-1-(Imidazol-4-yl)glycerol 3-phosphate. N-(5'-Phospho-D-1'-ribulosylformimino)-5-amino-1-(5''-phospho-D-ribosyl)-4-imidazolecarboxamide + L-Glutamine <=> D-erythro-1-(Imidazol-4-yl)glycerol 3-phosphate + 1-(5'-Phosphoribosyl)-5-amino-4-imidazolecarboxamide + L-Glutamate (R04558, EC 4.3.2.10). Catalysed by imidazole glycerol-phosphate synthase subunit HisF: hisF (LCN96_18605); imidazole glycerol-phosphate synthase subunit HisH: hisH (LCN96_18585).
Step 6: D-erythro-1-(Imidazol-4-yl)glycerol 3-phosphate => 3-(Imidazol-4-yl)-2-oxopropyl phosphate. D-erythro-1-(Imidazol-4-yl)glycerol 3-phosphate <=> 3-(Imidazol-4-yl)-2-oxopropyl phosphate + H2O (R03457, EC 4.2.1.19). Catalysed by imidazoleglycerol-phosphate dehydratase: hisB (LCN96_18575).
Step 7: 3-(Imidazol-4-yl)-2-oxopropyl phosphate => L-Histidinol phosphate. Reaction R03243.
Step 8: L-Histidinol phosphate => L-Histidinol. L-Histidinol phosphate + H2O <=> L-Histidinol + Orthophosphate (R03013, EC 3.1.3.15). Catalysed by histidinol-phosphatase: hisN (LCN96_48925).
Step 9: L-Histidinol => L-Histidinal. L-Histidinol + NAD+ <=> L-Histidinal + NADH + H+ (R03012, EC 1.1.1.23). Catalysed by histidinol dehydrogenase: hisD (LCN96_18565).
Step 10: L-Histidinal => L-Histidine. L-Histidinal + H2O + NAD+ <=> L-Histidine + NADH + H+ (R01163, EC 1.1.1.23). Catalysed by histidinol dehydrogenase: hisD.

[Ornithine biosynthesis, glutamate => ornithine (module M00028, complete in this genome)]
Step 1: L-Glutamate => N-Acetyl-L-glutamate. Acetyl-CoA + L-Glutamate <=> CoA + N-Acetyl-L-glutamate (R00259, EC 2.3.1.1). Catalysed by amino-acid N-acetyltransferase: LCN96_54960; glutamate N-acetyltransferase / amino-acid N-acetyltransferase: argJ (LCN96_36485); N-acetylglutamate synthase: LCN96_42470.
Step 2: N-Acetyl-L-glutamate => N-Acetyl-L-glutamate 5-phosphate. ATP + N-Acetyl-L-glutamate <=> ADP + N-Acetyl-L-glutamate 5-phosphate (R02649, EC 2.7.2.8). Catalysed by acetylglutamate kinase: argB (LCN96_36480).
Step 3: N-Acetyl-L-glutamate 5-phosphate => N-Acetyl-L-glutamate 5-semialdehyde. N-Acetyl-L-glutamate 5-semialdehyde + Orthophosphate + NADP+ <=> N-Acetyl-L-glutamate 5-phosphate + NADPH + H+ (R03443, EC 1.2.1.38). Catalysed by N-acetyl-gamma-glutamyl-phosphate reductase: argC (LCN96_36490).
Step 4: N-Acetyl-L-glutamate 5-semialdehyde => N-Acetylornithine. N-Acetylornithine + 2-Oxoglutarate <=> N-Acetyl-L-glutamate 5-semialdehyde + L-Glutamate (R02283, EC 2.6.1.11). Catalysed by acetylornithine/N-succinyldiaminopimelate aminotransferase: LCN96_36475.
Step 5: N-Acetylornithine => L-Ornithine. N-Acetylornithine + H2O <=> Acetate + L-Ornithine (R00669, EC 3.5.1.16). Catalysed by acetylornithine deacetylase: LCN96_16105, LCN96_56230. Alternatively: N-Acetylornithine + L-Glutamate <=> L-Ornithine + N-Acetyl-L-glutamate (R02282, EC 2.3.1.35). Catalysed by glutamate N-acetyltransferase / amino-acid N-acetyltransferase: argJ.

[Glycolysis, core module involving three-carbon compounds (module M00002, complete in this genome)]
Step 1: Glycerone phosphate <=> D-Glyceraldehyde 3-phosphate. D-Glyceraldehyde 3-phosphate <=> Glycerone phosphate (R01015, EC 5.3.1.1). Catalysed by triosephosphate isomerase (TIM): tpiA (LCN96_36205).
Step 2: D-Glyceraldehyde 3-phosphate <=> 3-Phospho-D-glyceroyl phosphate. D-Glyceraldehyde 3-phosphate + Orthophosphate + NAD+ <=> 3-Phospho-D-glyceroyl phosphate + NADH + H+ (R01061, EC 1.2.1.12). Catalysed by glyceraldehyde 3-phosphate dehydrogenase (phosphorylating): gap (LCN96_26950), gap (LCN96_36215), gap (LCN96_45615).
Step 3: 3-Phospho-D-glyceroyl phosphate <=> 3-Phospho-D-glycerate. Reaction R01512.
Step 4: 3-Phospho-D-glycerate <=> 2-Phospho-D-glycerate. 2-Phospho-D-glycerate <=> 3-Phospho-D-glycerate (R01518, EC 5.4.2.11). Catalysed by 2,3-bisphosphoglycerate-dependent phosphoglycerate mutase: LCN96_04035.
Step 5: 2-Phospho-D-glycerate <=> Phosphoenolpyruvate. 2-Phospho-D-glycerate <=> Phosphoenolpyruvate + H2O (R00658, EC 4.2.1.11). Catalysed by enolase 1/2/3: eno (LCN96_50410).
Step 6: Phosphoenolpyruvate => Pyruvate. ATP + Pyruvate <=> ADP + Phosphoenolpyruvate (R00200, EC 2.7.1.40). Catalysed by pyruvate kinase: pyk (LCN96_18760).

[Tryptophan biosynthesis, chorismate => tryptophan (module M00023, complete in this genome)]
Step 1: Chorismate => Anthranilate. Reaction R00985 or R00986.
Step 2: Anthranilate => N-(5-Phospho-D-ribosyl)anthranilate. N-(5-Phospho-D-ribosyl)anthranilate + Diphosphate <=> Anthranilate + 5-Phospho-alpha-D-ribose 1-diphosphate (R01073, EC 2.4.2.18). Catalysed by anthranilate phosphoribosyltransferase: trpD (LCN96_17575), trpD (LCN96_50050).
Step 3: N-(5-Phospho-D-ribosyl)anthranilate <=> 1-(2-Carboxyphenylamino)-1-deoxy-D-ribulose 5-phosphate (R03509, EC 5.3.1.24). Catalysed by phosphoribosyl isomerase A: priA.
Step 4: 1-(2-Carboxyphenylamino)-1-deoxy-D-ribulose 5-phosphate => Indoleglycerol phosphate. 1-(2-Carboxyphenylamino)-1-deoxy-D-ribulose 5-phosphate <=> Indoleglycerol phosphate + CO2 + H2O (R03508, EC 4.1.1.48). Catalysed by indole-3-glycerol phosphate synthase: trpC (LCN96_18675).
Step 5: Indoleglycerol phosphate => L-Tryptophan. L-Serine + Indoleglycerol phosphate <=> L-Tryptophan + D-Glyceraldehyde 3-phosphate + H2O (R02722, EC 4.2.1.20). Catalysed by tryptophan synthase alpha chain: trpA (LCN96_18685), trpA (LCN96_27475); tryptophan synthase beta chain: trpB (LCN96_18680), trpB (LCN96_27480); tryptophan synthase beta chain: LCN96_24145.

[Serine biosynthesis, glycerate-3P => serine (module M00020, complete in this genome)]
Step 1: 3-Phospho-D-glycerate <=> 3-Phosphonooxypyruvate. 3-Phospho-D-glycerate + NAD+ <=> 3-Phosphonooxypyruvate + NADH + H+ (R01513, EC 1.1.1.95). Catalysed by D-3-phosphoglycerate dehydrogenase / 2-oxoglutarate reductase: LCN96_47350, serA (LCN96_47840), LCN96_51510, LCN96_55635.
Step 2: 3-Phosphonooxypyruvate <=> O-Phospho-L-serine. O-Phospho-L-serine + 2-Oxoglutarate <=> 3-Phosphonooxypyruvate + L-Glutamate (R04173, EC 2.6.1.52). Catalysed by phosphoserine aminotransferase: serC (LCN96_04285).
Step 3: O-Phospho-L-serine => L-Serine. O-Phospho-L-serine + H2O <=> L-Serine + Orthophosphate (R00582, EC 3.1.3.3). Catalysed by phosphoserine phosphatase: serB (LCN96_01920).

[Citrate cycle, first carbon oxidation, oxaloacetate => 2-oxoglutarate (module M00010, complete in this genome)]
Step 1: Oxaloacetate + Acetyl-CoA => Citrate. Citrate + CoA <=> Acetyl-CoA + H2O + Oxaloacetate (R00351, EC 2.3.3.1, 2.3.3.3, 2.3.3.5). Catalysed by citrate synthase: LCN96_04305, LCN96_05500, LCN96_32195, LCN96_40140; citrate (Re)-synthase: LCN96_40145.
Step 2: Citrate => Isocitrate. Citrate <=> cis-Aconitate + H2O (R01325, EC 4.2.1.3). Catalysed by aconitate hydratase: acnA (LCN96_41360). Then: Isocitrate <=> cis-Aconitate + H2O (R01900, EC 4.2.1.3). Catalysed by aconitate hydratase: acnA. Alternatively: Citrate <=> Isocitrate (R01324, EC 4.2.1.3). Catalysed by aconitate hydratase: acnA.
Step 3: Isocitrate => 2-Oxoglutarate. Isocitrate + NADP+ <=> Oxalosuccinate + NADPH + H+ (R01899, EC 1.1.1.42). Catalysed by isocitrate dehydrogenase: LCN96_05510. Then: Oxalosuccinate <=> 2-Oxoglutarate + CO2 (R00268, EC 1.1.1.42). Catalysed by isocitrate dehydrogenase: LCN96_05510. Alternatively: Isocitrate + NADP+ <=> 2-Oxoglutarate + CO2 + NADPH + H+ (R00267, EC 1.1.1.42). Catalysed by isocitrate dehydrogenase: LCN96_05510.

[Pentose phosphate pathway, non-oxidative phase, fructose-6P => ribose-5P (module M00007, complete in this genome)]
Step 1: D-Fructose 6-phosphate + D-Glyceraldehyde 3-phosphate <=> D-Erythrose 4-phosphate + D-Xylulose 5-phosphate. Reaction R01067.
Step 2: D-Erythrose 4-phosphate + D-Fructose 6-phosphate <=> Sedoheptulose 7-phosphate + D-Glyceraldehyde 3-phosphate. Sedoheptulose 7-phosphate + D-Glyceraldehyde 3-phosphate <=> D-Erythrose 4-phosphate + D-Fructose 6-phosphate (R08575, EC 2.2.1.2). Catalysed by transaldolase: tal (LCN96_36085).
Step 3: Sedoheptulose 7-phosphate + D-Glyceraldehyde 3-phosphate <=> D-Ribose 5-phosphate + D-Xylulose 5-phosphate. Reaction R01641.
Step 4: D-Xylulose 5-phosphate <=> D-Ribulose 5-phosphate. D-Ribulose 5-phosphate <=> D-Xylulose 5-phosphate (R01529, EC 5.1.3.1). Catalysed by ribulose-phosphate 3-epimerase: rpe (LCN96_18200).
Step 5: D-Ribulose 5-phosphate <=> D-Ribose 5-phosphate. D-Ribose 5-phosphate <=> D-Ribulose 5-phosphate (R01056, EC 5.3.1.6). Catalysed by ribose 5-phosphate isomerase B: LCN96_46300.

[Arginine biosynthesis, ornithine => arginine (module M00844, complete in this genome)]
Step 1: Carbamoyl phosphate + L-Ornithine => L-Citrulline. Carbamoyl phosphate + L-Ornithine <=> Orthophosphate + L-Citrulline (R01398, EC 2.1.3.3). Catalysed by ornithine carbamoyltransferase: argF (LCN96_34770), argF (LCN96_36470).
Step 2: L-Citrulline + L-Aspartate => N-(L-Arginino)succinate. ATP + L-Citrulline + L-Aspartate <=> AMP + Diphosphate + N-(L-Arginino)succinate (R01954, EC 6.3.4.5). Catalysed by argininosuccinate synthase: LCN96_36460, argG (LCN96_38530).
Step 3: N-(L-Arginino)succinate => L-Arginine + Fumarate. N-(L-Arginino)succinate <=> Fumarate + L-Arginine (R01086, EC 4.3.2.1). Catalysed by argininosuccinate lyase: argH (LCN96_36455).

[Shikimate pathway, phosphoenolpyruvate + erythrose-4P => chorismate (module M00022, partly present)]
Step 1: Phosphoenolpyruvate + D-Erythrose 4-phosphate => 2-Dehydro-3-deoxy-D-arabino-heptonate 7-phosphate. Phosphoenolpyruvate + D-Erythrose 4-phosphate + H2O <=> 2-Dehydro-3-deoxy-D-arabino-heptonate 7-phosphate + Orthophosphate (R01826, EC 2.5.1.54). Catalysed by 3-deoxy-7-phosphoheptulonate synthase: LCN96_20225; 3-deoxy-7-phosphoheptulonate synthase: aroF (LCN96_17880).
Step 2: 2-Dehydro-3-deoxy-D-arabino-heptonate 7-phosphate => 3-Dehydroquinate. 2-Dehydro-3-deoxy-D-arabino-heptonate 7-phosphate <=> 3-Dehydroquinate + Orthophosphate (R03083, EC 4.2.3.4). Catalysed by 3-dehydroquinate synthase: aroB (LCN96_40570).
Step 3: 3-Dehydroquinate => 3-Dehydroshikimate. 3-Dehydroquinate <=> 3-Dehydroshikimate + H2O (R03084, EC 4.2.1.10). Catalysed by 3-dehydroquinate dehydratase II: aroQ (LCN96_40565).
Step 4: 3-Dehydroshikimate => Shikimate. Reaction R02413.
Step 5: Shikimate => Shikimate 3-phosphate. Reaction R02412.
Step 6: Shikimate 3-phosphate => 5-O-(1-Carboxyvinyl)-3-phosphoshikimate. Phosphoenolpyruvate + Shikimate 3-phosphate <=> Orthophosphate + 5-O-(1-Carboxyvinyl)-3-phosphoshikimate (R03460, EC 2.5.1.19). Catalysed by 3-phosphoshikimate 1-carboxyvinyltransferase: aroA (LCN96_41530), aroA (LCN96_48905).
Step 7: 5-O-(1-Carboxyvinyl)-3-phosphoshikimate => Chorismate. 5-O-(1-Carboxyvinyl)-3-phosphoshikimate <=> Chorismate + Orthophosphate (R01714, EC 4.2.3.5). Catalysed by chorismate synthase: aroC (LCN96_40580).

[Phenylalanine biosynthesis, chorismate => phenylpyruvate => phenylalanine (module M00024, partly present)]
Step 1: Chorismate <=> Prephenate (R01715, EC 5.4.99.5). Catalysed by chorismate mutase: aroQ (LCN96_53830); chorismate mutase: aroH (LCN96_19085).
Step 2: Prephenate => Phenylpyruvate. Prephenate <=> Phenylpyruvate + H2O + CO2 (R01373, EC 4.2.1.51). Catalysed by prephenate dehydratase: pheA (LCN96_00820).
Step 3: Phenylpyruvate => L-Phenylalanine. L-Phenylalanine + 2-Oxoglutarate <=> Phenylpyruvate + L-Glutamate (R00694, EC 2.6.1.1). Catalysed by aspartate aminotransferase: LCN96_04565, LCN96_44655, LCN96_55610.

[Formaldehyde assimilation, ribulose monophosphate pathway (module M00345, partly present)]
Step 1: D-Ribulose 5-phosphate + Formaldehyde <=> D-arabino-Hex-3-ulose 6-phosphate. Reaction R05338.
Step 2: D-arabino-Hex-3-ulose 6-phosphate <=> D-Fructose 6-phosphate. Reaction R05339.
Step 3: D-Fructose 6-phosphate <=> D-Fructose 1,6-bisphosphate. ATP + D-Fructose 6-phosphate <=> ADP + D-Fructose 1,6-bisphosphate (R00756, EC 2.7.1.11). Catalysed by ATP-dependent phosphofructokinase / diphosphate-dependent phosphofructokinase: LCN96_17845.
Step 4: D-Fructose 1,6-bisphosphate <=> D-Glyceraldehyde 3-phosphate. D-Fructose 1,6-bisphosphate <=> Glycerone phosphate + D-Glyceraldehyde 3-phosphate (R01068, EC 4.1.2.13). Catalysed by fructose-bisphosphate aldolase, class II: fbaA (LCN96_01365), LCN96_05075.

[Further reactions]
- N-Acetyl-L-citrulline => L-Citrulline. N-Acetyl-L-citrulline + H2O <=> Acetate + L-Citrulline (R09107, EC 3.5.1.16). Catalysed by acetylornithine deacetylase: LCN96_16105, LCN96_56230.
- L-Threonine => 2-Oxobutanoate. L-Threonine <=> 2-Oxobutanoate + Ammonia (R00996, EC 4.3.1.19). Catalysed by threonine dehydratase: ilvA (LCN96_31650).
- L-Methionine => S-Adenosyl-L-methionine. Orthophosphate + Diphosphate + S-Adenosyl-L-methionine <=> ATP + L-Methionine + H2O (R00177, EC 2.5.1.6). Catalysed by S-adenosylmethionine synthetase: metK (LCN96_18165).
- L-Arginine => L-Ornithine + Urea. L-Arginine + H2O <=> L-Ornithine + Urea (R00551, EC 3.5.3.1). Catalysed by arginase: LCN96_29910.
- O-Phospho-L-homoserine => L-Threonine. O-Phospho-L-homoserine + H2O <=> L-Threonine + Orthophosphate (R01466, EC 4.2.3.1). Catalysed by threonine synthase: LCN96_03155.
- L-Glutamate => L-Glutamyl 5-phosphate. ATP + L-Glutamate <=> ADP + L-Glutamyl 5-phosphate (R00239, EC 2.7.2.11). Catalysed by glutamate 5-kinase: proB (LCN96_43560).
- (R)-2-Methylmalate => 2-Methylmaleate. (R)-2-Methylmalate <=> 2-Methylmaleate + H2O (R03896, EC 4.2.1.35). Catalysed by 3-isopropylmalate/(R)-2-methylmalate dehydratase large subunit: leuC (LCN96_47665); 3-isopropylmalate/(R)-2-methylmalate dehydratase small subunit: leuD (LCN96_47660).
- 2-Methylmaleate => D-erythro-3-Methylmalate. 2-Methylmaleate + H2O <=> D-erythro-3-Methylmalate (R03898, EC 4.2.1.35). Catalysed by 3-isopropylmalate/(R)-2-methylmalate dehydratase large subunit: leuC; 3-isopropylmalate/(R)-2-methylmalate dehydratase small subunit: leuD.
- 3-(4-Hydroxyphenyl)pyruvate => L-Tyrosine. L-Tyrosine + 2-Oxoglutarate <=> 3-(4-Hydroxyphenyl)pyruvate + L-Glutamate (R00734, EC 2.6.1.1). Catalysed by aspartate aminotransferase: LCN96_04565, LCN96_44655, LCN96_55610.
- L-Arogenate => L-Phenylalanine. L-Arogenate <=> L-Phenylalanine + H2O + CO2 (R00691, EC 4.2.1.51). Catalysed by prephenate dehydratase: pheA.
- O-Acetyl-L-serine + Hydrogen sulfide => L-Cysteine. O-Acetyl-L-serine + Hydrogen sulfide <=> L-Cysteine + Acetate (R00897, EC 2.5.1.47). Catalysed by cysteine synthase: LCN96_47500.
- L-Serine + L-Homocysteine => L-Cystathionine. L-Serine + L-Homocysteine <=> L-Cystathionine + H2O (R01290, EC 4.2.1.22). Catalysed by cystathionine beta-synthase: LCN96_50320.
- 3-Methyl-2-oxobutanoic acid => alpha-Isopropylmalate. alpha-Isopropylmalate + CoA <=> Acetyl-CoA + 3-Methyl-2-oxobutanoic acid + H2O (R01213, EC 2.3.3.13). Catalysed by 2-isopropylmalate synthase: leuA (LCN96_12275), LCN96_24375, LCN96_38005, cimA (LCN96_47790).
- alpha-Isopropylmalate => (2R,3S)-3-Isopropylmalate. (2R,3S)-3-Isopropylmalate <=> alpha-Isopropylmalate (R10170, EC 4.2.1.33). Catalysed by 3-isopropylmalate/(R)-2-methylmalate dehydratase large subunit: leuC; 3-isopropylmalate/(R)-2-methylmalate dehydratase small subunit: leuD.
- L-Aspartate <=> Oxaloacetate. L-Aspartate + 2-Oxoglutarate <=> Oxaloacetate + L-Glutamate (R00355, EC 2.6.1.1). Catalysed by aspartate aminotransferase: LCN96_04565, LCN96_44655, LCN96_55610.
- L-Aspartate => L-Asparagine. ATP + L-Aspartate + L-Glutamine + H2O <=> AMP + Diphosphate + L-Asparagine + L-Glutamate (R00578, EC 6.3.5.4). Catalysed by asparagine synthase (glutamine-hydrolysing): LCN96_23525, LCN96_43175, asnB (LCN96_45085), asnB (LCN96_53675).
- L-Glutamate => L-Glutamine. ATP + L-Glutamate + Ammonia <=> ADP + Orthophosphate + L-Glutamine (R00253, EC 6.3.1.2). Catalysed by glutamine synthetase: LCN96_09440, LCN96_16560, glnA (LCN96_17335), LCN96_18610, LCN96_29895, LCN96_40300.
- L-Glutamine => L-Glutamate. 2 L-Glutamate + NADP+ <=> L-Glutamine + 2-Oxoglutarate + NADPH + H+ (R00114, EC 1.4.1.13). Catalysed by glutamate synthase (NADPH) large chain: gltB (LCN96_18730).
- Glycine <=> L-Serine. 5,10-Methylenetetrahydrofolate + Glycine + H2O <=> Tetrahydrofolate + L-Serine (R00945, EC 2.1.2.1). Catalysed by glycine hydroxymethyltransferase: LCN96_08935, LCN96_17230, LCN96_40935.
- L-Serine => Pyruvate. L-Serine <=> Pyruvate + Ammonia (R00220, EC 4.3.1.17, 4.3.1.19). Catalysed by L-serine dehydratase: LCN96_09410; threonine dehydratase: ilvA.
- O-Phospho-L-serine => L-Cysteine. O-Phospho-L-serine + Hydrogen sulfide <=> L-Cysteine + Orthophosphate (R07274, EC 2.5.1.47). Catalysed by cysteine synthase: LCN96_47500.
- L-Histidinol => L-Histidine. L-Histidinol + 2 NAD+ + H2O <=> L-Histidine + 2 NADH + 2 H+ (R01158, EC 1.1.1.23). Catalysed by histidinol dehydrogenase: hisD.
- L-Leucine <=> 4-Methyl-2-oxopentanoate. L-Leucine + 2-Oxoglutarate <=> 4-Methyl-2-oxopentanoate + L-Glutamate (R01090, EC 2.6.1.42). Catalysed by branched-chain amino acid aminotransferase: LCN96_23470, LCN96_36995, LCN96_37745, LCN96_47815, LCN96_51535.

[Modules complete in this genome]
- Valine/isoleucine biosynthesis, pyruvate => valine / 2-oxobutanoate => isoleucine (M00019)
- Serine biosynthesis, glycerate-3P => serine (M00020)
- Tryptophan biosynthesis, chorismate => tryptophan (M00023)
- Histidine biosynthesis, PRPP => histidine (M00026)
- Ornithine biosynthesis, glutamate => ornithine (M00028)
- Citrate cycle, first carbon oxidation, oxaloacetate => 2-oxoglutarate (M00010)
- Glycolysis, core module involving three-carbon compounds (M00002)
- Pentose phosphate pathway, non-oxidative phase, fructose-6P => ribose-5P (M00007)
- Proline biosynthesis, glutamate => proline (M00015)
- Lysine biosynthesis, succinyl-DAP pathway, aspartate => lysine (M00016)
- Methionine biosynthesis, aspartate => homoserine => methionine (M00017)
- Threonine biosynthesis, aspartate => homoserine => threonine (M00018)
- Isoleucine biosynthesis, threonine => 2-oxobutanoate => isoleucine (M00570)
- Leucine biosynthesis, 2-oxoisovalerate => 2-oxoisocaproate (M00432)
- Arginine biosynthesis, ornithine => arginine (M00844)
